Automatically generated model for Zebrafish-Liver-wt - Zebrafish-Liver-wt (SimonLammmm/ad-pd-retinoid): Fatty acid biosynthesis
Organism: an organism or community that the file does not name
4 reactions.
The model file names no subsystems; reactions are grouped by the subsystem or pathway that their identifiers have in BiGG, VMH, KEGG or MetaCyc, so a group may be only a fragment of its pathway.

reaction | equation | compartment | EC | gene rule | PMID
FACOAL160mom: Palmitate:CoA ligase (AMP-forming) [mitochondrial outer membrane] | ATP [cytoplasm] + CoA [cytoplasm] + Hexadecanoate (n-C16:0) [membrane] <=> Diphosphate [cytoplasm] + AMP [cytoplasm] + Palmitoyl-CoA (n-C16:0CoA) [membrane] | several | 6.2.1.3 | - | -
FACOAL160pm: Palmitate:CoA ligase (AMP-forming) [plasma membrane] | ATP [cytoplasm] + CoA [cytoplasm] + Hexadecanoate (n-C16:0) [membrane] <=> Diphosphate [cytoplasm] + AMP [cytoplasm] + Palmitoyl-CoA (n-C16:0CoA) [membrane] | several | 6.2.1.3 | - | -
FACOAL160r: Palmitate:CoA ligase (AMP-forming) [endoplasmic reticulum membrane] | ATP [endoplasmic reticulum lumen] + CoA [endoplasmic reticulum lumen] + Hexadecanoate (n-C16:0) [membrane] <=> Diphosphate [endoplasmic reticulum lumen] + AMP [endoplasmic reticulum lumen] + Palmitoyl-CoA (n-C16:0CoA) [membrane] | several | 6.2.1.3 | - | -
FACOAL160p: Palmitate:CoA ligase (AMP-forming) [peroxisome] | ATP [peroxisomal matrix] + CoA [peroxisomal matrix] + Hexadecanoate (n-C16:0) [membrane] <=> Diphosphate [peroxisomal matrix] + AMP [peroxisomal matrix] + Palmitoyl-CoA (n-C16:0CoA) [membrane] | several | 6.2.1.3 | - | -